1313.14091 (emmamglass/ProbioticsAndWomensHealth), a genome-scale metabolic model of an organism or community that the file does not name: subsystems with one or two reactions
The model file names no subsystems; reactions are grouped by the subsystem or pathway that their identifiers have in BiGG, VMH, KEGG or MetaCyc, so a group may be only a fragment of its pathway.
The model names genes by KEGG entries, such as spd:SPD_1834. These are probably homologs, not this organism's own genes.

1. primary_alcohol:NAD+ oxidoreductase, EC 1.1.1.1, 1.1.1.71
   1-Alcohol + NAD ⇌ RCHO + NADH + H+  (cytosol)
   Genes: spd:SPD_1834 or spn:SP_0285 or spn:SP_1855 or snx:SPNOXC19020 or std:SPPN_10495
2. Probable Enoyl-Coa Hydratase/Isomerase, EC 4.2.1.-, 4.2.1.17, 4.2.1.55
   Crotonyl-CoA + H2O ⇌ (S)-3-Hydroxybutyryl-CoA  (cytosol)
   Genes: dex:HWD60_13890
Subsystem: Fatty Acid Degradation

1. 3,4-Dihydroxyphenylglycolaldehyde Reductase, EC 1.1.1.1
   3,4-Dihydroxymandelaldehyde + NADH + H+ ⇌ 3,4-Dihydroxyphenylethyleneglycol + NAD  (cytosol)
   Genes: spd:SPD_1834 or spn:SP_0285 or spn:SP_1855 or snx:SPNOXC19020 or std:SPPN_10495
2. 4-Hydroxyphenylpyruvate:oxygen oxidoreductase (decarboxylating), EC 1.2.3.13
   2 p-hydroxyphenylpyruvate + O2 → 2 4-Hydroxyphenylacetate + 2 CO2  (cytosol)
Subsystem: Tyrosine metabolism

1. butanal dehydrogenase, EC 1.2.1.10, 1.2.1.57, 1.2.1.87
   Butanal + NAD + CoA ⇌ Butyryl-CoA + NADH + H+  (cytosol)
   Genes: spd:SPD_1834
2. (S)-2-Hydroxy-2-Methyl-3-Oxobutanoate Carboxy-Lyase, EC 4.1.1.5
   H+ + (2S)-2-hydroxy-2-methyl-3-oxobutanoate → (-)-acetoin + CO2  (cytosol)
   Genes: sne:SPN23F13560
Subsystem: Butanoate metabolism

1. rxn07486, EC 2.7.1.69
   L-Ascorbate + Protein N-pros-phosphohistidine ⇌ L-Ascorbate 6-phosphate + Protein histidine  (cytosol)
   Genes: sub:SUB1761 or spx:SPG_1950 or sjj:SPJ_2044 or pih:UB51_09680 or spv:SPH_2322 or spn:SP_2037 or spv:SPH_2321 or adc:FOC79_05775
2. L-ascorbate 6-phosphate lactonase, EC 3.1.1.-
   H2O + L-Ascorbate 6-phosphate ⇌ 3-keto-L-gulonate-6-phosphate  (cytosol)
   Genes: spn:SP_2031
Subsystem: Ascorbate and aldarate metabolism

1. Acrylamidase, EC 3.5.1.4
   Acrylamide + H2O → Acrylate + NH3  (cytosol)
   Genes: vei:Veis_0353 or lagg:B0E33_10030 or fbt:D770_25305
2. rxn03704, EC 1.13.11.2
   3-Vinylcatechol + O2 → 2-Hydroxy-6-oxoocta-2,4,7-trienoate + H+  (cytosol)
   Genes: spv:SPH_0173
Subsystem: Styrene degradation

1. Retinol Dehydrogenase, EC 1.1.1.1, 1.1.1.105
   Retinol + NAD ⇌ Retinal + NADH + H+  (cytosol)
   Genes: spn:SP_0285 or spn:SP_1855 or anp:FK178_02555 or std:SPPN_10495
Subsystem: Retinol metabolism

1. Pyruvate Dehydrogenase, EC 1.2.1.-, 1.2.1.M10, 1.2.4.1
   Pyruvate + NAD + CoA ⇌ NADH + CO2 + Acetyl-CoA  (cytosol)
   Genes: sne:SPN23F10660 or spn:SP_1164 or shg:Sph21_1690 or spp:SPP_1204 or spn:SP_1163
Subsystem: pyruvate fermentation to acetate and lactate I

1. Glutathione: 15-HPETE oxidoreductase, EC 1.11.1.9
   15(S)-HPETE + 2 GSH → Oxidized glutathione + 15(S)-HETE + H2O  (cytosol)
   Genes: spx:SPG_0284 or cjt:EG359_03770 or hnv:DDQ68_09285
2. Glutathione: 5-HPETE oxidoreductase, EC 1.11.1.9
   5(S)-HPETE + 2 GSH → 5-HETE + H2O + Oxidized glutathione  (cytosol)
   Genes: spx:SPG_0284 or cjt:EG359_03770 or hnv:DDQ68_09285
Subsystem: Arachidonic acid metabolism

1. S-Methyl-5'-Thioadenosine Amidohydrolase, EC 3.5.4.31
   5-Methylthioadenosine + H2O + H+ ⇌ 5'-Deoxy-5'-methylthioinosine + NH3  (cytosol)
   Genes: snc:HMPREF0837_11194 or spp:SPP_1375 or spx:SPG_1296 or spw:SPCG_1345 or spn:SP_1356
Subsystem: S-methyl-5'-thioadenosine degradation III

1. Adenylyl-Molybdopterin:Molybdate Molybdate Transferase (Amp-Forming), EC 2.10.1.1
   Molybdate + 5'-O-{[({[(5aR,8R,9aR)-2-amino-4-oxo-6-sulfanyl-7-sulfido-3,5,5a,8,9a,10-hexahydro-4H-pyrano[3,2-g]pteridin-8-yl]methoxy}phosphinato)oxy]phosphinato}adenosine + H+ ⇌ Mo-molybdopterin + H2O + AMP  (cytosol)
   Genes: iva:Isova_2221 or aai:AARI_04680
Subsystem: molybdenum cofactor biosynthesis

1. Phosphoenolpyruvate:glycerone phosphotransferase, EC 2.7.1.121
   Glycerone + Phosphoenolpyruvate → Pyruvate + Glycerone-phosphate  (cytosol)
   Genes: spx:SPG_1072 or mpro:BJP34_00205 or cai:Caci_1098 or alf:CFBP5473_16445
Subsystem: glycerol degradation V

1. O3-Acetyl-L-serine acetate-lyase (adding hydrogen sulfide), EC 2.5.1.47
   Selenide + O-Acetyl-L-serine ⇌ Selenocysteine + Acetate  (cytosol)
   Genes: spv:SPH_2408
Subsystem: superpathway of seleno-compound metabolism

1. ATP:lipoate adenylyltransferase, EC 2.7.7.63
   (R)-Lipoic acid + ATP → PPi + Lipoyl-AMP  (cytosol)
   Genes: spx:SPG_1061
2. rxn07585, EC 2.7.7.63
   Lipoyl-AMP + Apoprotein ⇌ Protein N6-(lipoyl)lysine + AMP + 2 H+  (cytosol)
   Genes: spx:SPG_1061
Subsystem: Lipoic acid metabolism

1. 4-amino-5-aminomethyl-2-methylpyrimidine aminohydrolase, EC 3.5.99.2
   NH3 + Toxopyrimidine → (4-amino-2-methylpyrimidin-5-yl)methanaminium + H2O + H+  (cytosol)
   Genes: spd:SPD_0622 or spv:SPH_0809
Subsystem: base-degraded thiamine salvage

1. Cephalosporin-C acetylhdrolase, EC 3.1.1.41
   Cephalosporin C + H2O ⇌ Deacetylcephalosporin C + Acetate + H+  (cytosol)
   Genes: spv:SPH_1800
Subsystem: Penicillin and cephalosporin biosynthesis

1. epsilon-Caprolactone lactonohydrolase, EC 3.1.1.-, 3.1.1.17
   2-Oxepanone + H2O → 6-Hydroxyhexanoate + H+  (cytosol)
   Genes: lmoi:VV02_08280
Subsystem: Caprolactam degradation

1. S-Adenosyl-L-Methionine:Dtdp-3-Amino-3,4,6-Trideoxy-Alpha-D-Glucopyranose 3-N,N-Dimethyltransferase, EC 2.1.1.234
   dTDP-3-amino-3,4,6-trideoxy-alpha-D-glucose + 2 S-Adenosyl-L-methionine → dTDP-alpha-D-desosamine + 2 S-Adenosyl-homocysteine + 2 H+  (cytosol)
   Genes: sen:SACE_0718
Subsystem: Polyketide sugar unit biosynthesis

1. 2-Oxoglutarate dehydrogenase complex, EC 1.2.1.M9, 1.2.4.2, 1.8.1.4
   NAD + CoA + 2-Oxoglutarate ⇌ Succinyl-CoA + NADH + CO2  (cytosol)
   Genes: shg:Sph21_1690 or spp:SPP_1204
Subsystem: superpathway of cytosolic glycolysis (plants), pyruvate dehydrogenase and TCA cycle

1. Glu-Trna(Gln):L-Glutamine Amido-Ligase(Adp-Forming), EC 6.3.5.7
   Glu-tRNA(Gln) + H2O + ATP + L-Glutamine ⇌ Gln-tRNA(Gln) + ADP + Phosphate + L-Glutamate + H+  (cytosol)
   Genes: ert:EUR_22340 or spv:SPH_0543 or ere:EUBREC_1168 or era:ERE_19120 or spv:SPH_0542 or spv:SPH_0544
2. Asp-tRNA(Asn):L-glutamine amido-ligase (ADP-forming), EC 6.3.5.6
   Asn-tRNA(Asn) + ADP + Phosphate + L-Glutamate + 2 H+ ⇌ Asp-tRNA(Asn) + H2O + ATP + L-Glutamine  (cytosol)
   Genes: ert:EUR_22340 or spv:SPH_0543 or ere:EUBREC_1168 or era:ERE_19120 or spv:SPH_0542 or spv:SPH_0544
Subsystem: Aminoacyl-tRNA biosynthesis

1. 1-deoxy-1-imino-D-erythrose 4-phosphate synthase, EC 2.2.1.1
   Aminofructose 6-phosphate + ribose-5-phosphate ⇌ Iminoerythrose 4-phosphate + Sedoheptulose7-phosphate  (cytosol)
   Genes: apv:Apar_0129 or sjj:SPJ_2036 or spv:SPH_2320 or spv:SPH_2319 or spv:SPH_1729 or spn:SP_2128
Subsystem: Biosynthesis of ansamycins

1. Transketolase, Putative, EC 2.2.1.1
   D-fructose-6-phosphate + Glyceraldehyde3-phosphate ⇌ D-Xylulose5-phosphate + D-Erythrose4-phosphate  (cytosol)
   Genes: apv:Apar_0129 or sjj:SPJ_2036 or spv:SPH_2320 or spv:SPH_2319 or spv:SPH_1729 or spn:SP_2128
2. Sedoheptulose 1,7-Bisphosphate D-Glyceraldehyde-3-Phosphate-Lyase, EC 4.1.2.-, 4.1.2.13
   Glycerone-phosphate + D-Erythrose4-phosphate ⇌ Sedoheptulose 1,7-bisphosphate  (cytosol)
   Genes: spn:SP_0605
Subsystem: Carbon fixation in photosynthetic organisms

1. Estrone 3-sulfate sulfohydrolase, EC 3.1.6.1, 3.1.6.2
   Estrone 3-sulfate + H2O → Estrone + Sulfate + H+  (cytosol)
   Genes: vir:X953_15095 or spv:SPH_1924
Subsystem: Steroid hormone biosynthesis

1. N-Acetyl-D-galactosaminyl-(N-acetylneuraminyl)-D-galactosyl-D- glucosylceramide N-acetylhexosaminohydrolase, EC 3.2.1.52
   GM2 + H2O ⇌ GM3 + N-Acetyl-beta-D-galactosamine  (cytosol)
   Genes: spv:SPH_0164 or sor:SOR_1642 or spv:SPH_2334 or fbe:FF125_09250
Subsystem: Glycosphingolipid biosynthesis - ganglio series

1. 3-Hydroxypropionyl-CoA hydro-lyase, EC 4.2.1.116, 4.2.1.17
   3-Hydroxypropanoyl-CoA ⇌ Acrylyl-CoA + H2O  (cytosol)
   Genes: dex:HWD60_13890
Subsystem: beta-Alanine metabolism

1. Atech2, EC 4.2.1.119, 4.2.1.17, 4.2.1.55
   3-Hydroxybutanoyl-CoA ⇌ H2O + Crotonyl-CoA  (cytosol)
   Genes: dex:HWD60_13890
Subsystem: unsaturated, even numbered fatty acid beta-oxidation

1. Biotin:CoA ligase (AMP-forming), EC 6.2.1.11, 6.3.4.10, 6.3.4.11
   BIOT + ATP → Biotinyl-5-AMP + PPi  (cytosol)
   Genes: spv:SPH_2017 or wci:WS105_0555
2. Biotinyl-5'-AMP:apo-[carboxylase] ligase (AMP-forming), EC 6.3.4.10, 6.3.4.11, 6.3.4.15
   Apo-[carboxylase] + Biotinyl-5-AMP ⇌ AMP + 2 H+ + Holo-[carboxylase]  (cytosol)
   Genes: spv:SPH_2017 or wci:WS105_0555
Subsystem: Biotin metabolism

1. rxn04482
   (S)-4-Hydroxymandelate + FMN ⇌ 4-Hydroxybenzoylformate + FMNH2  (cytosol)
   Genes: mrm:A7982_09601
Subsystem: Biosynthesis of vancomycin group antibiotics

1. 3-Ketolactose Hydrolase, EC 3.2.1.23
   3-Ketolactose + H2O ⇌ 3-Keto-beta-D-galactose + beta-D-Glucose  (cytosol)
   Genes: stv:V470_03170 or spv:SPH_0741
Subsystem: lactose degradation II

1. Acetate Kinase (Ec:2.7.2.1), EC 2.7.2.15
   ATP + Acetate ⇌ ADP + Acetylphosphate  (cytosol)
   Genes: spv:SPH_2197 or achr:C2U31_11105
2. Acetyl-Coa:Phosphate Acetyltransferase, EC 2.3.1.8
   Phosphate + Acetyl-CoA ⇌ CoA + Acetylphosphate  (cytosol)
   Genes: fop:FNB79_15840 or spn:SP_1100
Subsystem: Taurine and hypotaurine metabolism

1. S-Adenosyl-L-Methionine:Caffeoyl-Coa 3-O-Methyltransferase, EC 2.1.1.104
   5-Hydroxyferuloyl-CoA + S-Adenosyl-L-methionine ⇌ Sinapoyl-CoA + S-Adenosyl-homocysteine + H+  (cytosol)
   Genes: bsto:C0V70_03435
2. Beta-D-Glucosyl-2-Coumarinate Glucohydrolase, EC 3.2.1.21
   beta-D-Glucosyl-2-coumarinate + H2O ⇌ 2-Coumarinate + beta-D-Glucose  (cytosol)
   Genes: noa:BKM31_32915
Subsystem: Phenylpropanoid biosynthesis

1. R06113, EC 3.2.1.122, 3.2.1.93
   H2O + Trehalose 6-phosphate ⇌ beta-D-Glucose + beta-D-Glucose 6-phosphate  (cytosol)
   Genes: spv:SPH_1999
Subsystem: trehalose degradation I (low osmolarity)

1. GDPmannose:dolichyl-phosphate O-beta-D-mannosyltransferase, EC 2.4.1.83
   Dolichyl phosphate + H+ + GDP-mannose ⇌ Dolichyl phosphate D-mannose + GDP  (cytosol)
   Genes: mag:amb1082 or teu:TEU_03795
Subsystem: N-Glycan biosynthesis

1. 5-fluoromuconolactone lactonohydrolase, EC 3.1.1.45
   5-Fluoromuconolactone + H2O ⇌ F- + 2 H+ + Maleylacetate  (cytosol)
   Genes: llu:AKJ09_01258
2. 4-fluoromuconolactone lactonohydrolase, EC 3.1.1.45
   4-Fluoromuconolactone + H2O ⇌ 2 H+ + F- + Maleylacetate  (cytosol)
   Genes: llu:AKJ09_01258
Subsystem: Fluorobenzoate degradation

1. Dienelactone Hydrolase, EC 3.1.1.45
   2-Chloro-5-methyl-cis-dienelactone + H2O ⇌ 2-Chloro-5-methylmaleylacetate + H+  (cytosol)
   Genes: llu:AKJ09_01258
2. Dienelactone Hydrolase, EC 3.1.1.45
   3-Chloro-2-methylmaleylacetate + H+ → 3-Chloro-2-methyldienelactone + H2O  (cytosol)
   Genes: llu:AKJ09_01258
Subsystem: Toluene degradation

1. Histidinol dehydrogenase, EC 1.1.1.23
   L-Histidinol + NAD ⇌ NADH + H+ + L-Histidinal  (cytosol)
   Genes: bcv:Bcav_2396
2. Histidinal dehydrogenase, EC 1.1.1.23
   L-Histidinal + H2O + NAD ⇌ L-Histidine + NADH + 2 H+  (cytosol)
   Genes: bcv:Bcav_2396
Subsystem: Histidine metabolism

1. rxn07573, EC 1.1.1.-
   3-Oxostearoyl-CoA + NADPH + H+ ⇌ 3-Hydroxystearoyl-CoA + NADP  (cytosol)
   Genes: spx:SPG_0723 or spd:SPD_0384
Subsystem: Biosynthesis of unsaturated fatty acids

1. Carbonic acid hydro-lyase, EC 4.2.1.1
   H+ + H2CO3 ⇌ H2O + CO2  (cytosol)
   Genes: spn:SP_0024
Subsystem: cyanate degradation

1. Hydroxymethylglutaryl Coa Synthase, Mitochondrial, EC 2.3.3.10, 4.1.3.5
   Acetoacetyl-CoA + H2O + Acetyl-CoA → CoA + H+ + HMG-CoA  (cytosol)
   Genes: spn:SP_1727
Subsystem: Synthesis and degradation of ketone bodies

1. (R)-Prunasin beta-D-glucohydrolase, EC 3.2.1.118
   H2O + (R)-Prunasin ⇌ Mandelonitrile + ALPHA-D-GLUCOSE  (cytosol)
   Genes: noa:BKM31_32915
2. amygdalin beta-glucosidase, EC 3.2.1.117
   (R)-Prunasin + ALPHA-D-GLUCOSE ⇌ (R)-Amygdalin + H2O  (cytosol)
   Genes: noa:BKM31_32915
Subsystem: Cyanoamino acid metabolism

1. rxn41427_c, EC 2.8.1.m
   2 Reduced-ferredoxins + 3 H+ + H2S + L-Aspartate4-semialdehyde ⇌ 2 Oxidized-ferredoxins + H2O + Homocysteine  (cytosol)
Subsystem: L-methionine biosynthesis IV (archaea)

1. aryl-ester hydrolase, EC 3.1.1.-, 3.1.1.2
   H2O + 4-Hydroxyphenylacetate ⇌ Acetate + Quinol  (cytosol)
Subsystem: Bisphenol degradation

1. L-Aspartate-4-Semialdehyde Hydro-Lyase (Adding Pyruvate And Cyclizing), EC 4.2.1.52
   Pyruvate + L-Aspartate4-semialdehyde → Dihydrodipicolinate + 2 H2O + H+  (cytosol)
Subsystem: L-lysine biosynthesis I

1. Trans-Rxn0-239.Cp
   Nitrate [extracellular] + Nitrite [extracellular] ⇌ Nitrate [cytosol] + Nitrite [cytosol]
Subsystem: nitrate reduction I (denitrification)

1. RXN-9458.ce
   2 Fe2+ [extracellular] ⇌ 2 Fe2+ [cytosol]
Subsystem: iron reduction and absorption

1. Farnesyl Diphosphate:Isopentenyl Diphosphate Farnesyl Cistransferase, EC 2.5.1.-
   Isopentenyldiphosphate + Farnesyldiphosphate → trans,trans,cis-Geranylgeranyl diphosphate + PPi + H+  (cytosol)
Subsystem: rubber biosynthesis

1. Udp-N-Acetyl-D-Mannosamine:N-Acetyl-Beta-D-Glucosaminyldiphosphoundecaprenol Beta-1,4-N-Acetylmannosaminyltransferase, EC 2.4.1.187
   Undecaprenyl diphospho N-acetyl-glucosamine + UDP-N-acetyl-D-mannosamine ⇌ N-Acetyl-beta-D-mannosaminyl-1,4-N-acetyl-D- glucosaminyldiphosphoundecaprenol + UDP  (cytosol)
Subsystem: poly(ribitol phosphate) wall teichoic acid biosynthesis I (B. subtilis)

1. RXN-8926
   Isobutyryl-CoA + 3 H2O + H+ + 2 Malonyl-acyl-carrierprotein- ⇌ (E)-8-methyl-6-nonenoate + 4 O2 + CoA + 2 ACP  (cytosol)
2. rxn41088_c
   9 NADPH + 8 H+ + Isobutyryl-CoA + 2 Malonyl-acyl-carrierprotein- ⇌ 5 H2O + 9 NADP + CoA + 2 ACP + (E)-8-methyl-6-nonenoate  (cytosol)
Subsystem: capsaicin biosynthesis

1. SULFITE-REDUCTASE-FERREDOXIN-RXN, EC 1.8.7.1
   3 H2O + H2S + 6 Oxidized-ferredoxins ⇌ 6 H+ + Sulfite + 6 Reduced-ferredoxins  (cytosol)
Subsystem: assimilatory sulfate reduction II

1. Malonyl-[Acyl-Carrier-Protein] Carboxy-Lyase, EC 2.3.1.-, 2.3.1.41, 4.1.1.-
   Malonyl-acyl-carrierprotein- ⇌ CO2 + Acetyl-ACP  (cytosol)
Subsystem: superpathway of fatty acid biosynthesis initiation (E. coli)

1. benzene-1,4-diol synthase, EC 3.5.4.-
   p-Aminophenol + H2O + H+ ⇌ NH3 + Quinol  (cytosol)
Subsystem: 4-aminophenol degradation

1. Udp-N-Acetyl-D-Glucosamine:Undecaprenyl-Phosphate N-Acetyl-D-Glucosamine Phosphotransferase, EC 2.7.8.33
   UDP-N-acetylglucosamine + Undecaprenylphosphate ⇌ UMP + Undecaprenyl diphospho N-acetyl-glucosamine  (cytosol)
Subsystem: enterobacterial common antigen biosynthesis

1. R09996
   2 NO ⇌ N2 + O2  (cytosol)
Subsystem: nitrite-dependent anaerobic methane oxidation

1. bifurcating [FeFe] hydrogenase, EC 1.12.1.4
   NAD + 2 H2 + 2 Oxidized-ferredoxins ⇌ NADH + 3 H+ + 2 Reduced-ferredoxins  (cytosol)
Subsystem: hydrogen production I

1. rxn45744_c
   (2S)-2,3-bis{[(3R,7R,11R)-3,7,11,15-tetramethylhexadecyl]oxy}propyl phosphate + 16 Oxidized-ferredoxins ⇌ 2,3-Bis-O-(geranylgeranyl)glycerol 1-phosphate + 16 H+ + 16 Reduced-ferredoxins  (cytosol)
2. rxn46348_c, EC 1.3.1.101
   8 NAD(P)+ + (2S)-2,3-bis{[(3R,7R,11R)-3,7,11,15-tetramethylhexadecyl]oxy}propyl phosphate ⇌ 8 H+ + 2,3-Bis-O-(geranylgeranyl)glycerol 1-phosphate + 8 NADH-P-OR-NOP  (cytosol)
Subsystem: archaetidylserine and archaetidylethanolamine biosynthesis

1. Reduced Flavodoxin:Dinitrogen Oxidoreductase (Atp-Hydrolysing), EC 1.19.6.1
   H2O + ATP + 7 H+ + N2 + 6 Reduced-flavodoxins ⇌ ADP + Phosphate + 2 NH3 + 6 Oxidized-flavodoxins  (cytosol)
Subsystem: nitrogen fixation II (flavodoxin)